Exchange and demand reactions in Vibrio natriegens
Subsystem of Vibrio-natriegens-CCUG16371-LB-M9 (27410/27410-2020-group-project-group-7_vibrio-natriegens), a genome-scale metabolic model of Vibrio natriegens. It holds 312 reactions.

Boundary reactions, extracellular space, leaves the system: (R)-Propane-1,2-diol; (S)-Propane-1,2-diol; 1,4-alpha-D-glucan; 2',3'-Cyclic AMP; 2',3'-Cyclic CMP; 2',3'-Cyclic GMP; 2',3'-Cyclic UMP; Bicarbonate; 2 Hydroxymethyl phenol; 3,4-Dihydroxybenzoate; 3,4-Dihydroxyphenylacetaldehyde; L-Leucine; 3'-AMP; 3'-cmp; 3'-GMP; 3 Hydroxyphenylacetic acid; 3-Hydroxypropanoate; 3-Methylbutanoic acid; L-alanine-D-glutamate-meso-2,6-diaminoheptanedioate; 3'-UMP; 4-Hydroxybenzaldehyde; 4-Hydroxy-benzyl alcohol; 4-Hydroxybenzoate; L-Alanine; 4-Hydroxy-L-threonine; L-alanine-D-glutamate-meso-2,6-diaminoheptanedioate-D-alanine; 5-Dehydro-D-gluconate; Dextrin; Starch; L-Arabinose; 4-Aminobutanoate; Acetoacetate; Acetaldehyde; N-Acetyl-D-galactosamine 1-phosphate; N-Acetyl-D-glucosamine 1-phosphate; N-Acetyl-D-glucosamine; Acetate; Choline; N-Acetyl-D-mannosamine; N-Acetylmuramate; O-Acetyl-L-serine; R Acetoin; Adenosine; Inosine; Adenine; Agmatine; 2-Oxoglutarate; L-Malate; D-Alanyl-D-alanine; L-Asparagine; L-Cysteine; D-Alanine; L-Glutamine; Glycine; L-Serine; L-Threonine; L-Arginine; Allantoin; AMP; Cys-Gly; Maltose; Maltotriose; N-Acetyl-D-glucosamine(anhydrous)N-Acetylmuramic acid; D Arabinose; Arbutin; L-Lysine; Ornithine; L-Ascorbate; L-Aspartate; L-Phenylalanine; Arsenite; Arsenate; L-Proline; Cellobiose; Methanol; Alpha Methyl D glucoside; Beta Methylglucoside; Butanol; Butanesulfonate; Butyrate (n-C4:0); Benzoate; Choline sulfate; N,N'-diacetylchitobiose; Citrate; Succinate; Formate; Cold adapted KDO(2)-lipid (A); Oxalate; CMP; CO2; L-Carnitine; Cu+; Hydrogen cyanide; L-Glutamate; Cytidine; Diacetyl; Deoxyadenosine; Deoxyinosine; DAMP; Decanoate (n-C10:0); DCMP; Deoxycytidine; Dodecanoate (n-C12:0); 2-Dehydro-3-deoxy-D-gluconate; DGMP; Deoxyguanosine; Dihydroxyacetone; DIMP; D-Lactate; Dimethyl sulfide; Dimethyl sulfoxide; Dopamine; Deoxyribose; DTMP; DUMP; Deoxyuridine; Phosphoethanolamine KDO(2)-lipid (A); D-Galacturonate; Hexadecanoate (n-C16:0); Hexadecenoate (n-C16:1); Octadecanoate (n-C18:0); Octadecenoate (n-C18:1); Tetradecanoate (n-C14:0); Ethanolamine; Ethanesulfonate; Ethanol; H2; Formaldehyde; Fe(III)dicitrate; Enterochelin; Fe-enterobactin; Formamide; D-Fructose; D-Fructuronate; L-Fucose; Fumarate; D-Glucose 1-phosphate; Sn-Glycero-3-phosphocholine; Sn-Glycero-3-phosphoethanolamine; Glycerophosphoglycerol; Sn-Glycero-3-phospho-1-inositol; Glycerophosphoserine; Alpha-D-Galactose 1-phosphate; D-Galactose; Beta D-Galactose; D-Galactarate; Galactomannan(n=4 repeat units mannose, alpha-1,4 man); Galactomannan(n=6 repeat units mannose, alpha-1,4 man); Galactitol; D-Glucosamine.

Boundary reactions, extracellular space, leaves the system: Reduced glutathione; D-Gluconate; D-Glucarate; D-Glucuronate 1-phosphate; D-Glucuronate; Beta-1,3/1,4-glucan (Barley, n=6, Glc beta1->3,4 Glc); Beta-1,3/1,4-glucan (Barley, n=4, Glc beta1->3,4 Glc); Glycerol 3-phosphate; D-Glyceraldehyde; Glycine betaine; Glycerol 2-phosphate; (R)-Glycerate; Glycolate; Glycerol; 4-Amino-4-deoxy-L-arabinose modified core oligosaccharide lipid A (G. metallireducens, variant 1); GMP; Guanosine; Hydrogen peroxide; Guanine; Hydrogen sulfide; 3-hydroxycinnamic acid; Protoheme; Hexanesulfonate; L-Histidine; L-Homoserine; 4-Hydroxyphenylacetate; 3-(3-hydroxy-phenyl)propionate; Hydroquinone; Hypoxanthine; Hexanoate (n-C6:0); Taurine; Isocitrate; L-Idonate; L-Isoleucine; IMP; Indole; Myo-Inositol; Isethionic acid; KDO(2)-lipid IV(A); Lactose; L-alanine-D-glutamate; L-alanine-L-glutamate; L-Cysteate; KDO(2)-lipid (A); L-Lactate; Laminaribiose; Laminarin (n=30 repeat units, beta -1,3 glc); L-Lyxose; Maltoheptaose; Maltohexaose; Maltopentaose; Maltotetraose; D-Mannose; Mannobiose (beta-1,4); 2(alpha-D-Mannosyl)-D-glycerate; Mannotriose (beta-1,4); Melibiose; L-Methionine; L Methionine S oxide; L methionine R oxide; S-Methyl-L-methionine; D-Mannitol; Undecaprenyl diphosphate; Methanesulfonate; Nitrous oxide; Nitrogen; Nicotinate; NMN; Nitrite; UMP; N Ribosylnicotinamide C11H15N2O5; Nitrate; Nitric oxide; Uridine; Oxaloacetate; Undecaprenyl diphosphate galactose-rhamnose-mannose-abequose-acetyl; Octanoate (n-C8:0); Phenylacetaldehyde; Phenylacetic acid; Phthiocerol dimycocerosate A (Mtb); (R)-Pantothenate; Propanal; Propionate (n-C3:0); 1-Propanol; Phenylpropanoate; L-Prolinylglycine; Putrescine; Pyridoxamine; Pyruvate; Quinate; UDPglucose; L-Tryptophan; L-Tyrosine; L-Valine; Raffinose; Ribitol; Spermidine; Thiocyanate; UDPgalactose; Urea; D-Ribose; L-Rhamnose; Salmochelin-S4-Fe-III; Salmochelin-S4; Salicin; D-Sorbitol; Shikimate; Sulfite; Sulfur; Sucrose; D-tartrate; L-tartrate; Tetrathionate; Thiamin; Thymidine; Trimethylamine; Trimethylamine N-oxide; Toluene; Trehalose; Thiosulfate; Tetradecenoate (n-C14:1); UDP-N-acetyl-D-glucosamine; Undecaprenyl phosphate; UDP-N-acetyl-D-galactosamine; UDP-D-glucuronate; Uracil; Vanillate; Xanthine; Xanthosine 5'-phosphate; Xanthosine; Xylan (4 backbone units, 1 glcur side chain); Xylotriose; D-Xylose; Xylobiose; L-Xylulose.

Boundary reactions, extracellular space, both ways: D-Glucose; H2O; H+; Chloride; Phosphate; Ammonium; Fe3+; Potassium; Calcium; Magnesium; Mn2+; Co2+; Zinc; Cu2+; O2; Fe2+; Molybdate; Sulfate.

Boundary reactions, cytosol, leaves the system: 2-Octaprenyl-6-hydroxyphenol; P-Cresol; 4-Hydroxy-benzyl alcohol; 5'-deoxyribose; Bis-molybdopterin guanine dinucleotide; Heme O; 4-hydroxy-5-methyl-3(2H)-furanone; Lipoate (protein bound); Siroheme.